One subsystem of Gut microbiome atlas model msp_0438, a genome-scale metabolic model of Bacteroides sp. UBA7116 & UBA7052 (metagenomic species pangenome msp_0438): 4 reactions.
The model file names no subsystems; reactions are grouped by the subsystem or pathway that their identifiers have in BiGG, VMH, KEGG or MetaCyc, so a group may be only a fragment of its pathway.

reaction | equation | compartment | EC | gene rule | PMID
Carbonic acid hydro-lyase | H+ + H2CO3 <=> H2O + CO2 | cytosol | 4.2.1.1 | - | -
Ammonia:(acceptor) oxidoreductase | NADH + 2 H+ + Hydroxylamine => H2O + NAD + NH3 | cytosol | 1.7.1.10, 1.7.99.1 | - | -
ATP:carbamate phosphotransferase | ADP + Carbamoylphosphate => ATP + H+ + Carbamate | cytosol | 2.7.2.2 | - | -
ammonia:ferricytochrome-c oxidoreductase | 2 H2O + NH3 + 6 Cytochrome c3+ => 8 H+ + Nitrite + 6 Cytochrome c2+ | cytosol | 1.7.2.2 | - | -

Subsystem: Nitrogen metabolism